One subsystem of KBase model GCF_000341345.1, a genome-scale metabolic model of Corynebacterium halotolerans YIM 70093 = DSM 44683: 4 reactions and 5 genes.
The model file names no subsystems; reactions are grouped by the subsystem or pathway that their identifiers have in BiGG, VMH, KEGG or MetaCyc, so a group may be only a fragment of its pathway.

reaction | equation | compartment | EC | gene rule | PMID
rxn01203 | 2,4-Dihydroxyhept-2-enedioate → Pyruvate + 4-Oxobutanoate | cytosol | 4.1.2.- | A605_RS03340 | -
5-carboxymethyl-2-hydroxymuconic-semialdehyde:NAD+ oxidoreductase | H2O + NAD + 5-Carboxymethyl-2-hydroxymuconic semialdehyde → NADH + 2 H+ + 5-Carboxymethyl-2-hydroxymuconate | cytosol | 1.1.1.312, 1.2.1.45, 1.2.1.60 | A605_RS03355 | -
5-Carboxymethyl-2-hydroxymuconate delta2,delta4-2-oxo,delta3-isomerase | 5-Carboxymethyl-2-hydroxymuconate ⇌ 5-Carboxy-2-oxohept-3-enedioate | cytosol | 5.3.3.10 | A605_RS03365 and A605_RS06620 | -
rxn02883 | 2,4-Dihydroxyhept-2-enedioate → H2O + 2-Oxohept-3-enedioate | cytosol | 4.2.1.- | A605_RS03345 | -

Genes: A605_RS03340, A605_RS03365, A605_RS06620, A605_RS03355, A605_RS03345

Subsystem: Tyrosine metabolism